bin2.fa_assembly.RAST.mdl (vicru93/Community-scale-metabolic-modelling-in-AD): Citric Acid Cycle
Organism: an organism or community that the file does not name
3 reactions and 4 genes.
The model file names no subsystems; reactions are grouped by the subsystem or pathway that their identifiers have in BiGG, VMH, KEGG or MetaCyc, so a group may be only a fragment of its pathway.

1. fumarate reductase (rxn08527_c0), EC 1.3.99.1
   Fumarate + Menaquinol 8 <=> Succinate + Menaquinone 8  (cytosol)
   Genes: bin2.fa_assembly.RAST.CDS.735_mRNA and bin2.fa_assembly.RAST.CDS.735

2. fumarate reductase (rxn08528_c0), EC 1.3.99.1
   Fumarate + 2-Demethylmenaquinol 8 <=> Succinate + 2-Demethylmenaquinone 8  (cytosol)
   Genes: bin2.fa_assembly.RAST.CDS.735_mRNA and bin2.fa_assembly.RAST.CDS.735

3. citrate oxaloacetate-lyase (forming acetate from the pro-S carboxymethyl group of citrate) (rxn00265_c0), EC 4.1.3.6
   Citrate => Acetate + Oxaloacetate  (cytosol)
   Genes: bin2.fa_assembly.RAST.CDS.1210 and bin2.fa_assembly.RAST.CDS.1210_mRNA

Genes: bin2.fa_assembly.RAST.CDS.735_mRNA, bin2.fa_assembly.RAST.CDS.735, bin2.fa_assembly.RAST.CDS.1210, bin2.fa_assembly.RAST.CDS.1210_mRNA